formaldehyde assimilation II (assimilatory RuMP Cycle) in Citrobacter portucalensis
Subsystem of Citrobacter_portucalensis_Metacyc (JunGeng/Microbiota-D3), a genome-scale metabolic model of Citrobacter portucalensis. It holds 7 reactions and 10 genes.

1. fructose-bisphosphate aldolase;fructose-1,6-bisphosphate aldolase;D-fructose-1,6-bisphosphate D-glyceraldehyde-3-phosphate-lyase (glycerone-phosphate-forming);fructose bisphosphate aldolase;D-fructose 1,6-bisphosphate aldolase (F16ALDOLASE-RXN), EC 4.1.2.13
   beta-D-fructose 1,6-bisphosphate <-> glycerone phosphate + D-glyceraldehyde 3-phosphate  (system)
   Genes: fbaA [WP_003027029.1] or WP_003834421.1

2. transketolase;D-fructose 6-phosphate:D-glyceraldehyde-3-phosphate glycolaldehydetransferase (2TRANSKETO-RXN), EC 2.2.1.1
   D-erythrose 4-phosphate + D-xylulose 5-phosphate <-> beta-D-fructofuranose 6-phosphate + D-glyceraldehyde 3-phosphate  (system)
   Genes: WP_003825453.1 or WP_032942640.1 or WP_079935152.1

3. 6-phosphofructokinase;6-phosphofructose kinase (6PFRUCTPHOS-RXN), EC 2.7.1.11
   ATP + beta-D-fructofuranose 6-phosphate -> ADP + beta-D-fructose 1,6-bisphosphate + H+  (system)
   Genes: pfkA [WP_003825214.1] or WP_079933929.1

4. transaldolase (TRANSALDOL-RXN), EC 2.2.1.2
   Sedoheptulose7-phosphate + D-glyceraldehyde 3-phosphate <-> D-erythrose 4-phosphate + beta-D-fructofuranose 6-phosphate  (system)
   Genes: tal [WP_003829752.1]

5. transketolase;sedoheptulose-7-phosphate:D-glyceraldehyde-3-phosphate glycoaldehyde transferase (1TRANSKETO-RXN), EC 2.2.1.1
   Sedoheptulose7-phosphate + D-glyceraldehyde 3-phosphate <-> ribose-5-phosphate + D-xylulose 5-phosphate  (system)
   Genes: WP_003825453.1 or WP_032942640.1 or WP_079935152.1

6. ribose-5-phosphate isomerase;ribose-5-phosphate isomerase A;ribose 5-phosphate isomerase (RIB5PISOM-RXN), EC 5.3.1.6
   ribose-5-phosphate <-> D-ribulose 5-phosphate  (system)
   Genes: rpiA [WP_003825479.1]

7. ribulose-phosphate 3-epimerase;ribulose phosphate 3-epimerase;pentose-5-phosphate 3-epimerase (RIBULP3EPIM-RXN), EC 5.1.3.1
   D-ribulose 5-phosphate <-> D-xylulose 5-phosphate  (system)
   Genes: rpe [WP_003023561.1]

Genes: fbaA, WP_003834421.1, pfkA, WP_079933929.1, WP_003825453.1, WP_032942640.1, WP_079935152.1, rpe, rpiA, tal